Staphylococcus aureus subsp. aureus N315 (4less/SysBioProject): Fatty Acid Degradation
Organism: Staphylococcus aureus subsp. aureus N315
21 reactions and 6 genes.

1. Acetyl-CoA C-acetyltransferase (ACACT1r), EC 2.3.1.9
   2 Acetyl-CoA <=> Acetoacetyl-CoA + CoA  (cytosol)
   Genes: SA_RS01960 or SA_RS01310 or SA_RS03095

2. Acetyl-CoA C-acyltransferase (octanoyl-CoA) (r) (ACACT4r), EC 2.3.1.16, 2.3.1.9
   Acetyl-CoA + Octanoyl-CoA (n-C8:0CoA) <=> 3-Oxodecanoyl-CoA + CoA  (cytosol)
   Genes: SA_RS01310 or SA_RS03095

3. 3-hydroxyacyl-CoA dehydrogenase (3-oxodecanoyl-CoA) (HACD4), EC 1.1.1.211, 1.1.1.35
   3-Oxodecanoyl-CoA + H+ + NADH <=> (S)-3-Hydroxydecanoyl-CoA + NAD+  (cytosol)
   Genes: SA_RS01315

4. 3-hydroxyacyl-CoA dehydratase (3-hydroxydecanoyl-CoA) (ECOAH4), EC 4.2.1.17, 4.2.1.74
   (S)-3-Hydroxydecanoyl-CoA <=> Trans-Dec-2-enoyl-CoA + H2O  (cytosol)
   Genes: SA_RS01315

5. Acetyl-CoA C-acyltransferase (tetradecanoyl-CoA) (r) (ACACT7r), EC 2.3.1.155, 2.3.1.16, 2.3.1.9
   Acetyl-CoA + Tetradecanoyl-CoA (n-C14:0CoA) <=> 3-Oxohexadecanoyl-CoA + CoA  (cytosol)
   Genes: SA_RS01310 or SA_RS03095

6. 3-hydroxyacyl-CoA dehydrogenase (3-oxohexadecanoyl-CoA) (HACD7), EC 1.1.1.211, 1.1.1.35
   3-Oxohexadecanoyl-CoA + H+ + NADH <=> (S)-3-Hydroxyhexadecanoyl-CoA + NAD+  (cytosol)
   Genes: SA_RS01315

7. 3-hydroxyacyl-CoA dehydratase (3-hydroxyhexadecanoyl-CoA) (ECOAH7), EC 4.2.1.17, 4.2.1.74
   (S)-3-Hydroxyhexadecanoyl-CoA <=> H2O + Trans-Hexadec-2-enoyl-CoA  (cytosol)
   Genes: SA_RS01315

8. Acyl-CoA dehydrogenase (butanoyl-CoA) (ACOAD1), EC 1.3.1.44, 1.3.1.9, 1.3.99.2
   Crotonoyl-CoA + H+ + NADH <=> Butanoyl-CoA + NAD+  (cytosol)
   Genes: SA_RS11955

9. Acetyl-CoA C-acyltransferase (butanoyl-CoA) (r) (ACACT2r), EC 2.3.1.16, 2.3.1.9
   Acetyl-CoA + Butanoyl-CoA <=> 3-Oxohexanoyl-CoA + CoA  (cytosol)
   Genes: SA_RS01960 or SA_RS01310 or SA_RS03095

10. 3-hydroxyacyl-CoA dehydrogenase (3-oxohexanoyl-CoA) (HACD2), EC 1.1.1.211, 1.1.1.35
   3-Oxohexanoyl-CoA + H+ + NADH <=> (S)-3-Hydroxyhexanoyl-CoA + NAD+  (cytosol)
   Genes: SA_RS01315

11. 3-hydroxyacyl-CoA dehydratase (3-hydroxyhexanoyl-CoA) (ECOAH2), EC 4.2.1.17, 4.2.1.74
   (S)-3-Hydroxyhexanoyl-CoA <=> H2O + Trans-Hex-2-enoyl-CoA  (cytosol)
   Genes: SA_RS01315

12. Acyl-CoA dehydrogenase (hexanoyl-CoA) (ACOAD2), EC 1.3.1.44
   H+ + Trans-Hex-2-enoyl-CoA + NADH <=> Hexanoyl-CoA (n-C6:0CoA) + NAD+  (cytosol)
   Genes: SA_RS11955

13. Acetyl-CoA C-acyltransferase (hexanoyl-CoA) (r) (ACACT3r), EC 2.3.1.9
   Acetyl-CoA + Hexanoyl-CoA (n-C6:0CoA) <=> 3-Oxooctanoyl-CoA + CoA  (cytosol)
   Genes: SA_RS01310 or SA_RS03095

14. 3-hydroxyacyl-CoA dehydrogenase (3-oxooctanoyl-CoA) (HACD3), EC 1.1.1.211, 1.1.1.35
   3-Oxooctanoyl-CoA + H+ + NADH <=> (S)-3-Hydroxyoctanoyl-CoA + NAD+  (cytosol)
   Genes: SA_RS01315

15. 3-hydroxyacyl-CoA dehydratase (3-hydroxyoctanoyl-CoA) (ECOAH3), EC 4.2.1.17, 4.2.1.74
   (S)-3-Hydroxyoctanoyl-CoA <=> H2O + Trans-Oct-2-enoyl-CoA  (cytosol)
   Genes: SA_RS01315

16. Acyl-CoA dehydrogenase (octanoyl-CoA) (ACOAD3), EC 1.3.99.3
   NAD+ + Octanoyl-CoA (n-C8:0CoA) <=> H+ + NADH + Trans-Oct-2-enoyl-CoA  (cytosol)
   Genes: SA_RS11955

17. Acyl-CoA dehydrogenase (tetradecanoyl-CoA) (ACOAD6), EC 1.3.99.3
   NAD+ + Tetradecanoyl-CoA (n-C14:0CoA) <=> H+ + NADH + Trans-Tetradec-2-enoyl-CoA  (cytosol)
   Genes: SA_RS11955

18. 3-hydroxyacyl-CoA dehydratase (3-hydroxytetradecanoyl-CoA) (ECOAH6), EC 4.2.1.17, 4.2.1.74
   (S)-3-Hydroxytetradecanoyl-CoA <=> H2O + Trans-Tetradec-2-enoyl-CoA  (cytosol)
   Genes: SA_RS01315

19. Fatty acid  CoA ligase  hexadecanoate (FACOAL160), EC 6.2.1.3
   ATP + CoA + Hexadecanoate (n-C16:0) <=> AMP + Palmitoyl-CoA (n-C16:0CoA) + Diphosphate  (cytosol)
   Genes: SA_RS01325

20. 3-hydroxyacyl-CoA dehydrogenase (3-oxododecanoyl-CoA) (HACD5), EC 1.1.1.211, 1.1.1.35
   3-Oxododecanoyl-CoA + H+ + NADH <=> (S)-3-Hydroxydodecanoyl-CoA + NAD+  (cytosol)
   Genes: SA_RS01315

21. 3-hydroxyacyl-CoA dehydrogenase (3-oxotetradecanoyl-CoA) (HACD6), EC 1.1.1.211, 1.1.1.35
   3-Oxotetradecanoyl-CoA + H+ + NADH <=> (S)-3-Hydroxytetradecanoyl-CoA + NAD+  (cytosol)
   Genes: SA_RS01315